One subsystem of target_model_Cluster09_nrps_t1pks (kaist-sbml/gem), a genome-scale metabolic model of an organism or community that the file does not name: 13 reactions and 6 genes.

- Lactose + Protein ⇌ lactose 6-phosphate + Protein in the cytoplasm. protein-N(pi)-phosphohistidine:lactose 6-phosphotransferase, encoded by SAP1_RS20335.
- galactitol + Protein ⇌ Protein + galactitol 1-phosphate in the cytoplasm. protein-N(pi)-phosphohistidine:galactitol 1-phosphotransferase, encoded by SAP1_RS20335.
- Protein (C04261_c) + D-Galactosamine (C02262_c) ⇌ D-Galactosamine (C06377_c) + Protein (C00615_c) in the cytoplasm. protein-N(pi)-phosphohistidine:D-galactosamine 6-phosphotransferase, encoded by SAP1_RS20335.
- N-acetyl-D-galactosamine + Protein ⇌ Protein + N-Acetyl-D-galactosamine in the cytoplasm. protein-N(pi)-phosphohistidine:N-acetyl-D-galactosamine 6-phosphotransferase, encoded by SAP1_RS20335.
- D-Gal + H2O ⇌ Melibiose + D-Galactose in the cytoplasm. rxn03838, encoded by SAP1_RS07870 or SAP1_RS08725 or SAP1_RS05935 or SAP1_RS37435.
- Raffinose + D-Galactose ⇌ Stachyose + H2O in the cytoplasm. a-galactosidase (stachyose), encoded by SAP1_RS07870 or SAP1_RS08725 or SAP1_RS05935 or SAP1_RS37435.
- H2O + Lactose ⇌ alpha-D-glucose + D-Galactose in the cytoplasm. Lactose galactohydrolase, encoded by SAP1_RS05390.
- Galactosylglycerol + H2O ⇌ D-Galactose + Glycerol in the cytoplasm. Galactosylglycerol galactohydrolase, encoded by SAP1_RS07870 or SAP1_RS08725 or SAP1_RS05935 or SAP1_RS37435.
- H2O ⇌ D-Galactose + Galactan in the cytoplasm. Galactan galactohydrolase, encoded by SAP1_RS05390.
- H2O + Raffinose ⇌ Sucrose + D-Galactose in the cytoplasm. Raffinose galactohydrolase, encoded by SAP1_RS07870 or SAP1_RS08725 or SAP1_RS05935 or SAP1_RS37435.
- Melibiitol + H2O ⇌ D-Sorbitol + D-Galactose in the cytoplasm. Melibiitol galactohydrolase, encoded by SAP1_RS07870 or SAP1_RS08725 or SAP1_RS05935 or SAP1_RS37435.
- 1-alpha-D-Galactosyl-myo-inositol + H2O ⇌ D-Galactose + myo-Inositol in the cytoplasm. 3-O-alpha-D-Galactosyl-1D-myo-inositol galactohydrolase;, encoded by SAP1_RS07870 or SAP1_RS08725 or SAP1_RS05935 or SAP1_RS37435.
- Epimelibiose + H2O ⇌ D-Mannose + D-Galactose in the cytoplasm. Epimelibiose galactohydrolase, encoded by SAP1_RS07870 or SAP1_RS08725 or SAP1_RS05935 or SAP1_RS37435.

Genes: SAP1_RS07870, SAP1_RS08725, SAP1_RS05935, SAP1_RS37435, SAP1_RS20335, SAP1_RS05390

Subsystem: Galactose metabolism